One subsystem of bsubtilis (hollowjellyfish0405/GEM-Analysis-gapseq-AlphaGEM-Zebrafish), a genome-scale metabolic model of an organism or community that the file does not name: 11 reactions and 10 genes.

1. glycine:oxygen oxidoreductase (deaminating), EC 1.4.3.3, 1.4.3.19
   H2O + O2 + Glycine → H2O2 + Glyoxalate + NH3  (cytosol)
   Genes: sp_O31616_O31616

2. D-alanine:oxygen oxidoreductase (deaminating), EC 1.4.3.3, 1.4.3.19
   H2O + O2 + D-Alanine → Pyruvate + H2O2 + NH3  (cytosol)
   Genes: sp_O31616_O31616

3. 1-Deoxy-D-xylulose-5-phosphate pyruvate-lyase (carboxylating), EC 2.2.1.7, 4.1.3.37
   H+ + Pyruvate + Glyceraldehyde3-phosphate → CO2 + 1-deoxy-D-xylulose5-phosphate  (cytosol)
   Genes: sp_P54523_P54523

4. thiazole synthase, EC 2.8.1.10
   1-deoxy-D-xylulose5-phosphate + Iminoglycine + C-terminal Gly-NH-CH(2)-C(O)SH residue → 2 H2O + (2R,5Z)-4-methyl-5-[2-(phosphonatooxy)ethylidene]-2,5-dihydro-1,3-thiazole-2-carboxylate + C-terminal Gly-Gly residue  (cytosol)
   Genes: sp_O31618_O31618

5. 2-(2-carboxy-4-methylthiazol-5-yl)ethyl phosphate isomerase, EC 5.3.99.10
   (2R,5Z)-4-methyl-5-[2-(phosphonatooxy)ethylidene]-2,5-dihydro-1,3-thiazole-2-carboxylate → 2-(2-Carboxy-4-methylthiazol-5-yl)ethyl phosphate  (cytosol)
   Genes: sp_P25053_P25053

6. ATP:[ThiS] adenylyltransferase, EC 2.7.7.73
   ATP + C-terminal Gly-Gly residue → PPi + Adenylated-ThiS-Proteins  (cytosol)
   Genes: sp_O31619_O31619 or sp_O31702_O31702

7. RXN-9788, EC 2.8.1.7
   2 Reducedferredoxin + a ThiI persulfide + Adenylated-ThiS-Proteins → AMP + 2 Oxidizedferredoxin + a [ThiI sulfur-carrier protein]-L-cysteine + C-terminal Gly-NH-CH(2)-C(O)SH residue  (cytosol)
   Genes: sp_O32164_O32164 or sp_O34599_O34599 or sp_O34874_O34874 or sp_P38033_P38033

8. RXN-9787, EC 2.8.1.7
   L-Cysteine + a [ThiI sulfur-carrier protein]-L-cysteine → L-Alanine + a ThiI persulfide  (cytosol)
   Genes: sp_O32164_O32164 or sp_O34599_O34599 or sp_O34874_O34874 or sp_P38033_P38033

9. sarcosine:oxygen oxidoreductase (deaminating), EC 1.4.3.3, 1.4.3.19
   H2O + O2 + Sarcosine → H2O2 + Glyoxalate + Methanamine  (cytosol)
   Genes: sp_O31616_O31616

10. N-ethylglycine:oxygen oxidoreductase (deaminating), EC 1.4.3.3, 1.4.3.19
   H2O + O2 + N-Ethylglycine → H2O2 + Glyoxalate + Ethylamine  (cytosol)
   Genes: sp_O31616_O31616

11. glycine oxidase, EC 1.4.3.3, 1.4.3.19
   O2 + Glycine → H+ + H2O2 + Iminoglycine  (cytosol)
   Genes: sp_O31616_O31616

Genes: sp_O31616_O31616, sp_P54523_P54523, sp_P25053_P25053, sp_O32164_O32164, sp_O34599_O34599, sp_O34874_O34874, sp_P38033_P38033, sp_O31619_O31619, sp_O31702_O31702, sp_O31618_O31618

Subsystem: thiazole component of thiamine diphosphate biosynthesis II